Fatty acid metabolism - Psychrobacter sp. PRwf-1
KEGG pathway prw01212
Organism: Psychrobacter sp. PRwf-1 (Prokaryotes > Bacteria > other Gammaproteobacteria > Psychrobacter)
The steps and any description are KEGG's general ones. This genome's genes are matched to them by orthology.
Class: Pathway map

Fatty acid biosynthesis, elongation (module M00083, complete in this genome)
1. Acetyl-[acyl-carrier protein] + Malonyl-[acyl-carrier protein] => Acetoacetyl-[acp]. Acetyl-[acyl-carrier protein] + Malonyl-[acyl-carrier protein] <=> Acetoacetyl-[acp] + CO2 + Acyl-carrier protein (R04355, EC 2.3.1.179). Catalysed by 3-oxoacyl-[acyl-carrier-protein] synthase II: PsycPRwf_0208.
2. Acetoacetyl-[acp] => (3R)-3-Hydroxybutanoyl-[acyl-carrier protein]. (3R)-3-Hydroxybutanoyl-[acyl-carrier protein] + NADP+ <=> Acetoacetyl-[acp] + NADPH + H+ (R04533, EC 1.1.1.100). Catalysed by 3-oxoacyl-[acyl-carrier protein] reductase: PsycPRwf_0457, PsycPRwf_1389.
3. (3R)-3-Hydroxybutanoyl-[acyl-carrier protein] => But-2-enoyl-[acyl-carrier protein]. (3R)-3-Hydroxybutanoyl-[acyl-carrier protein] <=> But-2-enoyl-[acyl-carrier protein] + H2O (R04428, EC 4.2.1.59). Catalysed by 3-hydroxyacyl-[acyl-carrier-protein] dehydratase: PsycPRwf_1794.
4. But-2-enoyl-[acyl-carrier protein] => Butyryl-[acp]. Butyryl-[acp] + NAD+ <=> But-2-enoyl-[acyl-carrier protein] + NADH + H+ (R04429, EC 1.3.1.9). Catalysed by enoyl-[acyl-carrier protein] reductase I: PsycPRwf_0956. Alternatively: Butyryl-[acp] + NADP+ <=> But-2-enoyl-[acyl-carrier protein] + NADPH + H+ (R04430, EC 1.3.1.10). Catalysed by enoyl-[acyl-carrier protein] reductase I: PsycPRwf_0956.
5. Butyryl-[acp] + Malonyl-[acyl-carrier protein] => 3-Oxohexanoyl-[acp]. Butyryl-[acp] + Malonyl-[acyl-carrier protein] <=> 3-Oxohexanoyl-[acp] + CO2 + Acyl-carrier protein (R04952, EC 2.3.1.179). Catalysed by 3-oxoacyl-[acyl-carrier-protein] synthase II: PsycPRwf_0208.
6. 3-Oxohexanoyl-[acp] => (3R)-3-Hydroxyhexanoyl-[acyl-carrier protein]. (3R)-3-Hydroxyhexanoyl-[acyl-carrier protein] + NADP+ <=> 3-Oxohexanoyl-[acp] + NADPH + H+ (R04953, EC 1.1.1.100). Catalysed by 3-oxoacyl-[acyl-carrier protein] reductase: PsycPRwf_0457, PsycPRwf_1389.
7. (3R)-3-Hydroxyhexanoyl-[acyl-carrier protein] => trans-Hex-2-enoyl-[acp]. (3R)-3-Hydroxyhexanoyl-[acyl-carrier protein] <=> trans-Hex-2-enoyl-[acp] + H2O (R04954, EC 4.2.1.59). Catalysed by 3-hydroxyacyl-[acyl-carrier-protein] dehydratase: PsycPRwf_1794.
8. trans-Hex-2-enoyl-[acp] => Hexanoyl-[acp]. Hexanoyl-[acp] + NAD+ <=> trans-Hex-2-enoyl-[acp] + NADH + H+ (R04955, EC 1.3.1.9). Catalysed by enoyl-[acyl-carrier protein] reductase I: PsycPRwf_0956. Alternatively: Hexanoyl-[acp] + NADP+ <=> trans-Hex-2-enoyl-[acp] + NADPH + H+ (R04956, EC 1.3.1.10). Catalysed by enoyl-[acyl-carrier protein] reductase I: PsycPRwf_0956.
9. Hexanoyl-[acp] + Malonyl-[acyl-carrier protein] => 3-Oxooctanoyl-[acp]. Hexanoyl-[acp] + Malonyl-[acyl-carrier protein] <=> 3-Oxooctanoyl-[acp] + CO2 + Acyl-carrier protein (R04957, EC 2.3.1.179). Catalysed by 3-oxoacyl-[acyl-carrier-protein] synthase II: PsycPRwf_0208.
10. 3-Oxooctanoyl-[acp] => (3R)-3-Hydroxyoctanoyl-[acyl-carrier protein]. (3R)-3-Hydroxyoctanoyl-[acyl-carrier protein] + NADP+ <=> 3-Oxooctanoyl-[acp] + NADPH + H+ (R04536, EC 1.1.1.100). Catalysed by 3-oxoacyl-[acyl-carrier protein] reductase: PsycPRwf_0457, PsycPRwf_1389.
11. (3R)-3-Hydroxyoctanoyl-[acyl-carrier protein] => trans-Oct-2-enoyl-[acp]. (3R)-3-Hydroxyoctanoyl-[acyl-carrier protein] <=> trans-Oct-2-enoyl-[acp] + H2O (R04537, EC 4.2.1.59). Catalysed by 3-hydroxyacyl-[acyl-carrier-protein] dehydratase: PsycPRwf_1794.
12. trans-Oct-2-enoyl-[acp] => Octanoyl-[acp]. Octanoyl-[acp] + NAD+ <=> trans-Oct-2-enoyl-[acp] + NADH + H+ (R04958, EC 1.3.1.9). Catalysed by enoyl-[acyl-carrier protein] reductase I: PsycPRwf_0956. Alternatively: Octanoyl-[acp] + NADP+ <=> trans-Oct-2-enoyl-[acp] + NADPH + H+ (R04959, EC 1.3.1.10). Catalysed by enoyl-[acyl-carrier protein] reductase I: PsycPRwf_0956.
13. Octanoyl-[acp] + Malonyl-[acyl-carrier protein] => 3-Oxodecanoyl-[acp]. Octanoyl-[acp] + Malonyl-[acyl-carrier protein] <=> 3-Oxodecanoyl-[acp] + CO2 + Acyl-carrier protein (R04960, EC 2.3.1.179). Catalysed by 3-oxoacyl-[acyl-carrier-protein] synthase II: PsycPRwf_0208.
14. 3-Oxodecanoyl-[acp] => (3R)-3-Hydroxydecanoyl-[acyl-carrier protein]. (3R)-3-Hydroxydecanoyl-[acyl-carrier protein] + NADP+ <=> 3-Oxodecanoyl-[acp] + NADPH (R04534, EC 1.1.1.100). Catalysed by 3-oxoacyl-[acyl-carrier protein] reductase: PsycPRwf_0457, PsycPRwf_1389.
15. (3R)-3-Hydroxydecanoyl-[acyl-carrier protein] => trans-Dec-2-enoyl-[acp]. (3R)-3-Hydroxydecanoyl-[acyl-carrier protein] <=> trans-Dec-2-enoyl-[acp] + H2O (R04535, EC 4.2.1.59). Catalysed by 3-hydroxyacyl-[acyl-carrier-protein] dehydratase: PsycPRwf_1794.
16. trans-Dec-2-enoyl-[acp] => Decanoyl-[acp]. Decanoyl-[acp] + NAD+ <=> trans-Dec-2-enoyl-[acp] + NADH + H+ (R04961, EC 1.3.1.9). Catalysed by enoyl-[acyl-carrier protein] reductase I: PsycPRwf_0956. Alternatively: Decanoyl-[acp] + NADP+ <=> trans-Dec-2-enoyl-[acp] + NADPH + H+ (R04962, EC 1.3.1.10). Catalysed by enoyl-[acyl-carrier protein] reductase I: PsycPRwf_0956.
17. Decanoyl-[acp] + Malonyl-[acyl-carrier protein] => 3-Oxododecanoyl-[acp]. Decanoyl-[acp] + Malonyl-[acyl-carrier protein] <=> 3-Oxododecanoyl-[acp] + CO2 + Acyl-carrier protein (R04963, EC 2.3.1.179). Catalysed by 3-oxoacyl-[acyl-carrier-protein] synthase II: PsycPRwf_0208.
18. 3-Oxododecanoyl-[acp] => (3R)-3-Hydroxydodecanoyl-[acyl-carrier protein]. (3R)-3-Hydroxydodecanoyl-[acyl-carrier protein] + NADP+ <=> 3-Oxododecanoyl-[acp] + NADPH + H+ (R04964, EC 1.1.1.100). Catalysed by 3-oxoacyl-[acyl-carrier protein] reductase: PsycPRwf_0457, PsycPRwf_1389.
19. (3R)-3-Hydroxydodecanoyl-[acyl-carrier protein] => trans-Dodec-2-enoyl-[acp]. (3R)-3-Hydroxydodecanoyl-[acyl-carrier protein] <=> trans-Dodec-2-enoyl-[acp] + H2O (R04965, EC 4.2.1.59). Catalysed by 3-hydroxyacyl-[acyl-carrier-protein] dehydratase: PsycPRwf_1794.
20. trans-Dodec-2-enoyl-[acp] => Dodecanoyl-[acyl-carrier protein]. Dodecanoyl-[acyl-carrier protein] + NAD+ <=> trans-Dodec-2-enoyl-[acp] + NADH + H+ (R04724, EC 1.3.1.9). Catalysed by enoyl-[acyl-carrier protein] reductase I: PsycPRwf_0956. Alternatively: Dodecanoyl-[acyl-carrier protein] + NADP+ <=> trans-Dodec-2-enoyl-[acp] + NADPH + H+ (R04725, EC 1.3.1.10). Catalysed by enoyl-[acyl-carrier protein] reductase I: PsycPRwf_0956.
21. Dodecanoyl-[acyl-carrier protein] + Malonyl-[acyl-carrier protein] => 3-Oxotetradecanoyl-[acp]. Dodecanoyl-[acyl-carrier protein] + Malonyl-[acyl-carrier protein] <=> 3-Oxotetradecanoyl-[acp] + CO2 + Acyl-carrier protein (R04726, EC 2.3.1.179). Catalysed by 3-oxoacyl-[acyl-carrier-protein] synthase II: PsycPRwf_0208.
22. 3-Oxotetradecanoyl-[acp] => (3R)-3-Hydroxytetradecanoyl-[acyl-carrier protein]. (3R)-3-Hydroxytetradecanoyl-[acyl-carrier protein] + NADP+ <=> 3-Oxotetradecanoyl-[acp] + NADPH + H+ (R04566, EC 1.1.1.100). Catalysed by 3-oxoacyl-[acyl-carrier protein] reductase: PsycPRwf_0457, PsycPRwf_1389.
23. (3R)-3-Hydroxytetradecanoyl-[acyl-carrier protein] => trans-Tetradec-2-enoyl-[acp]. (3R)-3-Hydroxytetradecanoyl-[acyl-carrier protein] <=> trans-Tetradec-2-enoyl-[acp] + H2O (R04568, EC 4.2.1.59). Catalysed by 3-hydroxyacyl-[acyl-carrier-protein] dehydratase: PsycPRwf_1794.
24. trans-Tetradec-2-enoyl-[acp] => Tetradecanoyl-[acp]. Tetradecanoyl-[acp] + NAD+ <=> trans-Tetradec-2-enoyl-[acp] + NADH + H+ (R04966, EC 1.3.1.9). Catalysed by enoyl-[acyl-carrier protein] reductase I: PsycPRwf_0956. Alternatively: Tetradecanoyl-[acp] + NADP+ <=> trans-Tetradec-2-enoyl-[acp] + NADPH + H+ (R04967, EC 1.3.1.10). Catalysed by enoyl-[acyl-carrier protein] reductase I: PsycPRwf_0956.
25. Tetradecanoyl-[acp] + Malonyl-[acyl-carrier protein] => 3-Oxohexadecanoyl-[acp]. Tetradecanoyl-[acp] + Malonyl-[acyl-carrier protein] <=> 3-Oxohexadecanoyl-[acp] + CO2 + Acyl-carrier protein (R04968, EC 2.3.1.179). Catalysed by 3-oxoacyl-[acyl-carrier-protein] synthase II: PsycPRwf_0208.
26. 3-Oxohexadecanoyl-[acp] => (3R)-3-Hydroxypalmitoyl-[acyl-carrier protein]. (3R)-3-Hydroxypalmitoyl-[acyl-carrier protein] + NADP+ <=> 3-Oxohexadecanoyl-[acp] + NADPH + H+ (R04543, EC 1.1.1.100). Catalysed by 3-oxoacyl-[acyl-carrier protein] reductase: PsycPRwf_0457, PsycPRwf_1389.
27. (3R)-3-Hydroxypalmitoyl-[acyl-carrier protein] => trans-Hexadec-2-enoyl-[acp]. (3R)-3-Hydroxypalmitoyl-[acyl-carrier protein] <=> trans-Hexadec-2-enoyl-[acp] + H2O (R04544, EC 4.2.1.59). Catalysed by 3-hydroxyacyl-[acyl-carrier-protein] dehydratase: PsycPRwf_1794.
28. trans-Hexadec-2-enoyl-[acp] => Hexadecanoyl-[acp]. Hexadecanoyl-[acp] + NAD+ <=> trans-Hexadec-2-enoyl-[acp] + NADH + H+ (R04969, EC 1.3.1.9). Catalysed by enoyl-[acyl-carrier protein] reductase I: PsycPRwf_0956. Alternatively: Hexadecanoyl-[acp] + NADP+ <=> trans-Hexadec-2-enoyl-[acp] + NADPH + H+ (R04970, EC 1.3.1.10). Catalysed by enoyl-[acyl-carrier protein] reductase I: PsycPRwf_0956.

beta-Oxidation (module M00087, complete in this genome)
1. Palmitoyl-CoA => trans-Hexadec-2-enoyl-CoA. Palmitoyl-CoA + FAD <=> trans-Hexadec-2-enoyl-CoA + FADH2 (R01279, EC 1.3.8.7, 1.3.99.-). Catalysed by acyl-CoA dehydrogenase: PsycPRwf_0472, PsycPRwf_1187; acyl-CoA dehydrogenase: PsycPRwf_0490.
2. trans-Hexadec-2-enoyl-CoA <=> (S)-3-Hydroxyhexadecanoyl-CoA. (S)-3-Hydroxyhexadecanoyl-CoA <=> trans-Hexadec-2-enoyl-CoA + H2O (R04738, EC 4.2.1.17). Catalysed by 3-hydroxyacyl-CoA dehydrogenase / enoyl-CoA hydratase / 3-hydroxybutyryl-CoA epimerase: PsycPRwf_1185; 3-hydroxyacyl-CoA dehydrogenase / enoyl-CoA hydratase / 3-hydroxybutyryl-CoA epimerase / enoyl-CoA isomerase: PsycPRwf_2100.
3. (S)-3-Hydroxyhexadecanoyl-CoA <=> 3-Oxopalmitoyl-CoA. (S)-3-Hydroxyhexadecanoyl-CoA + NAD+ <=> 3-Oxopalmitoyl-CoA + NADH + H+ (R04737, EC 1.1.1.35). Catalysed by 3-hydroxyacyl-CoA dehydrogenase / enoyl-CoA hydratase / 3-hydroxybutyryl-CoA epimerase: PsycPRwf_1185; 3-hydroxyacyl-CoA dehydrogenase / enoyl-CoA hydratase / 3-hydroxybutyryl-CoA epimerase / enoyl-CoA isomerase: PsycPRwf_2100.
4. 3-Oxopalmitoyl-CoA <=> Tetradecanoyl-CoA + Acetyl-CoA. Tetradecanoyl-CoA + Acetyl-CoA <=> CoA + 3-Oxopalmitoyl-CoA (R03991, EC 2.3.1.16). Catalysed by acetyl-CoA acyltransferase: PsycPRwf_2099.
5. Tetradecanoyl-CoA => trans-Tetradec-2-enoyl-CoA. Tetradecanoyl-CoA + FAD <=> trans-Tetradec-2-enoyl-CoA + FADH2 (R03990, EC 1.3.8.7, 1.3.99.-). Catalysed by acyl-CoA dehydrogenase: PsycPRwf_0472, PsycPRwf_1187; acyl-CoA dehydrogenase: PsycPRwf_0490.
6. trans-Tetradec-2-enoyl-CoA <=> (S)-3-Hydroxytetradecanoyl-CoA. (S)-3-Hydroxytetradecanoyl-CoA <=> trans-Tetradec-2-enoyl-CoA + H2O (R04740, EC 4.2.1.17). Catalysed by 3-hydroxyacyl-CoA dehydrogenase / enoyl-CoA hydratase / 3-hydroxybutyryl-CoA epimerase: PsycPRwf_1185; 3-hydroxyacyl-CoA dehydrogenase / enoyl-CoA hydratase / 3-hydroxybutyryl-CoA epimerase / enoyl-CoA isomerase: PsycPRwf_2100.
7. (S)-3-Hydroxytetradecanoyl-CoA <=> 3-Oxotetradecanoyl-CoA. (S)-3-Hydroxytetradecanoyl-CoA + NAD+ <=> 3-Oxotetradecanoyl-CoA + NADH (R04739, EC 1.1.1.35). Catalysed by 3-hydroxyacyl-CoA dehydrogenase / enoyl-CoA hydratase / 3-hydroxybutyryl-CoA epimerase: PsycPRwf_1185; 3-hydroxyacyl-CoA dehydrogenase / enoyl-CoA hydratase / 3-hydroxybutyryl-CoA epimerase / enoyl-CoA isomerase: PsycPRwf_2100.
8. 3-Oxotetradecanoyl-CoA <=> Lauroyl-CoA + Acetyl-CoA. Lauroyl-CoA + Acetyl-CoA <=> CoA + 3-Oxotetradecanoyl-CoA (R03858, EC 2.3.1.16). Catalysed by acetyl-CoA acyltransferase: PsycPRwf_2099.
9. Lauroyl-CoA => 2-trans-Dodecenoyl-CoA. Lauroyl-CoA + FAD <=> 2-trans-Dodecenoyl-CoA + FADH2 (R03857, EC 1.3.8.7, 1.3.99.-). Catalysed by acyl-CoA dehydrogenase: PsycPRwf_0472, PsycPRwf_1187; acyl-CoA dehydrogenase: PsycPRwf_0490.
10. 2-trans-Dodecenoyl-CoA <=> (S)-3-Hydroxydodecanoyl-CoA. (S)-3-Hydroxydodecanoyl-CoA <=> 2-trans-Dodecenoyl-CoA + H2O (R04170, EC 4.2.1.17). Catalysed by 3-hydroxyacyl-CoA dehydrogenase / enoyl-CoA hydratase / 3-hydroxybutyryl-CoA epimerase: PsycPRwf_1185; 3-hydroxyacyl-CoA dehydrogenase / enoyl-CoA hydratase / 3-hydroxybutyryl-CoA epimerase / enoyl-CoA isomerase: PsycPRwf_2100.
11. (S)-3-Hydroxydodecanoyl-CoA <=> 3-Oxododecanoyl-CoA. (S)-3-Hydroxydodecanoyl-CoA + NAD+ <=> 3-Oxododecanoyl-CoA + NADH + H+ (R04741, EC 1.1.1.35). Catalysed by 3-hydroxyacyl-CoA dehydrogenase / enoyl-CoA hydratase / 3-hydroxybutyryl-CoA epimerase: PsycPRwf_1185; 3-hydroxyacyl-CoA dehydrogenase / enoyl-CoA hydratase / 3-hydroxybutyryl-CoA epimerase / enoyl-CoA isomerase: PsycPRwf_2100.
12. 3-Oxododecanoyl-CoA <=> Decanoyl-CoA + Acetyl-CoA. Decanoyl-CoA + Acetyl-CoA <=> CoA + 3-Oxododecanoyl-CoA (R04742, EC 2.3.1.16). Catalysed by acetyl-CoA acyltransferase: PsycPRwf_2099.
13. Decanoyl-CoA => trans-Dec-2-enoyl-CoA. Decanoyl-CoA + FAD <=> trans-Dec-2-enoyl-CoA + FADH2 (R04754, EC 1.3.8.7, 1.3.99.-). Catalysed by acyl-CoA dehydrogenase: PsycPRwf_0472, PsycPRwf_1187; acyl-CoA dehydrogenase: PsycPRwf_0490.
14. trans-Dec-2-enoyl-CoA <=> (S)-Hydroxydecanoyl-CoA. (S)-Hydroxydecanoyl-CoA <=> trans-Dec-2-enoyl-CoA + H2O (R04744, EC 4.2.1.17). Catalysed by 3-hydroxyacyl-CoA dehydrogenase / enoyl-CoA hydratase / 3-hydroxybutyryl-CoA epimerase: PsycPRwf_1185; 3-hydroxyacyl-CoA dehydrogenase / enoyl-CoA hydratase / 3-hydroxybutyryl-CoA epimerase / enoyl-CoA isomerase: PsycPRwf_2100.
15. (S)-Hydroxydecanoyl-CoA <=> 3-Oxodecanoyl-CoA. Reaction R04743. No gene is listed for this step.
16. 3-Oxodecanoyl-CoA <=> Octanoyl-CoA + Acetyl-CoA. Octanoyl-CoA + Acetyl-CoA <=> CoA + 3-Oxodecanoyl-CoA (R03778, EC 2.3.1.16). Catalysed by acetyl-CoA acyltransferase: PsycPRwf_2099.
17. Octanoyl-CoA => trans-Oct-2-enoyl-CoA. Octanoyl-CoA + FAD <=> trans-Oct-2-enoyl-CoA + FADH2 (R03777, EC 1.3.8.7, 1.3.99.-). Catalysed by acyl-CoA dehydrogenase: PsycPRwf_0472, PsycPRwf_1187; acyl-CoA dehydrogenase: PsycPRwf_0490.
18. trans-Oct-2-enoyl-CoA <=> (S)-3-Hydroxyoctanoyl-CoA. (S)-3-Hydroxyoctanoyl-CoA <=> trans-Oct-2-enoyl-CoA + H2O (R04746, EC 4.2.1.17). Catalysed by 3-hydroxyacyl-CoA dehydrogenase / enoyl-CoA hydratase / 3-hydroxybutyryl-CoA epimerase: PsycPRwf_1185; 3-hydroxyacyl-CoA dehydrogenase / enoyl-CoA hydratase / 3-hydroxybutyryl-CoA epimerase / enoyl-CoA isomerase: PsycPRwf_2100.
19. (S)-3-Hydroxyoctanoyl-CoA <=> 3-Oxooctanoyl-CoA. (S)-3-Hydroxyoctanoyl-CoA + NAD+ <=> 3-Oxooctanoyl-CoA + NADH + H+ (R04745, EC 1.1.1.35). Catalysed by 3-hydroxyacyl-CoA dehydrogenase / enoyl-CoA hydratase / 3-hydroxybutyryl-CoA epimerase: PsycPRwf_1185; 3-hydroxyacyl-CoA dehydrogenase / enoyl-CoA hydratase / 3-hydroxybutyryl-CoA epimerase / enoyl-CoA isomerase: PsycPRwf_2100.
20. 3-Oxooctanoyl-CoA <=> Hexanoyl-CoA + Acetyl-CoA. Hexanoyl-CoA + Acetyl-CoA <=> CoA + 3-Oxooctanoyl-CoA (R04747, EC 2.3.1.16). Catalysed by acetyl-CoA acyltransferase: PsycPRwf_2099.
21. Hexanoyl-CoA => trans-Hex-2-enoyl-CoA. Hexanoyl-CoA + FAD <=> trans-Hex-2-enoyl-CoA + FADH2 (R04751, EC 1.3.8.7, 1.3.99.-). Catalysed by acyl-CoA dehydrogenase: PsycPRwf_0472, PsycPRwf_1187; acyl-CoA dehydrogenase: PsycPRwf_0490.
22. trans-Hex-2-enoyl-CoA <=> (S)-Hydroxyhexanoyl-CoA. (S)-Hydroxyhexanoyl-CoA <=> trans-Hex-2-enoyl-CoA + H2O (R04749, EC 4.2.1.17). Catalysed by 3-hydroxyacyl-CoA dehydrogenase / enoyl-CoA hydratase / 3-hydroxybutyryl-CoA epimerase: PsycPRwf_1185; 3-hydroxyacyl-CoA dehydrogenase / enoyl-CoA hydratase / 3-hydroxybutyryl-CoA epimerase / enoyl-CoA isomerase: PsycPRwf_2100.
23. (S)-Hydroxyhexanoyl-CoA <=> 3-Oxohexanoyl-CoA. (S)-Hydroxyhexanoyl-CoA + NAD+ <=> 3-Oxohexanoyl-CoA + NADH + H+ (R04748, EC 1.1.1.35). Catalysed by 3-hydroxyacyl-CoA dehydrogenase / enoyl-CoA hydratase / 3-hydroxybutyryl-CoA epimerase: PsycPRwf_1185; 3-hydroxyacyl-CoA dehydrogenase / enoyl-CoA hydratase / 3-hydroxybutyryl-CoA epimerase / enoyl-CoA isomerase: PsycPRwf_2100.
24. 3-Oxohexanoyl-CoA <=> Butanoyl-CoA + Acetyl-CoA. Acetyl-CoA + Butanoyl-CoA <=> CoA + 3-Oxohexanoyl-CoA (R01177, EC 2.3.1.16, 2.3.1.9). Catalysed by acetyl-CoA C-acetyltransferase: PsycPRwf_1186, PsycPRwf_1390, PsycPRwf_2011; acetyl-CoA acyltransferase: PsycPRwf_2099.
25. Butanoyl-CoA <=> Crotonoyl-CoA. Butanoyl-CoA + FAD <=> FADH2 + Crotonoyl-CoA (R01175, EC 1.3.8.7, 1.3.99.-). Catalysed by acyl-CoA dehydrogenase: PsycPRwf_0472, PsycPRwf_1187; acyl-CoA dehydrogenase: PsycPRwf_0490.
26. Crotonoyl-CoA <=> (S)-3-Hydroxybutanoyl-CoA. (S)-3-Hydroxybutanoyl-CoA <=> Crotonoyl-CoA + H2O (R03026, EC 4.2.1.17). Catalysed by 3-hydroxyacyl-CoA dehydrogenase / enoyl-CoA hydratase / 3-hydroxybutyryl-CoA epimerase: PsycPRwf_1185; 3-hydroxyacyl-CoA dehydrogenase / enoyl-CoA hydratase / 3-hydroxybutyryl-CoA epimerase / enoyl-CoA isomerase: PsycPRwf_2100.
27. (S)-3-Hydroxybutanoyl-CoA <=> Acetoacetyl-CoA. (S)-3-Hydroxybutanoyl-CoA + NAD+ <=> Acetoacetyl-CoA + NADH + H+ (R01975, EC 1.1.1.35). Catalysed by 3-hydroxyacyl-CoA dehydrogenase / enoyl-CoA hydratase / 3-hydroxybutyryl-CoA epimerase: PsycPRwf_1185; 3-hydroxyacyl-CoA dehydrogenase / enoyl-CoA hydratase / 3-hydroxybutyryl-CoA epimerase / enoyl-CoA isomerase: PsycPRwf_2100.
28. Acetoacetyl-CoA <=> Acetyl-CoA. 2 Acetyl-CoA <=> CoA + Acetoacetyl-CoA (R00238, EC 2.3.1.16, 2.3.1.9). Catalysed by acetyl-CoA C-acetyltransferase: PsycPRwf_1186, PsycPRwf_1390, PsycPRwf_2011; acetyl-CoA acyltransferase: PsycPRwf_2099.

Fatty acid biosynthesis, initiation (module M00082, partly present)
1. Acetyl-CoA => Malonyl-CoA. ATP + Acetyl-CoA + HCO3- <=> ADP + Orthophosphate + Malonyl-CoA (R00742, EC 6.4.1.2). Catalysed by acetyl-CoA carboxylase, biotin carboxylase subunit: PsycPRwf_1658, PsycPRwf_2223; acetyl-CoA carboxylase carboxyl transferase subunit alpha: PsycPRwf_0332; acetyl-CoA carboxylase carboxyl transferase subunit beta: PsycPRwf_0757; acetyl-CoA carboxylase biotin carboxyl carrier protein: PsycPRwf_1657, PsycPRwf_2222, PsycPRwf_2228.
2. Malonyl-CoA => Malonyl-[acyl-carrier protein]. Malonyl-CoA + Acyl-carrier protein <=> CoA + Malonyl-[acyl-carrier protein] (R01626, EC 2.3.1.39). Catalysed by [acyl-carrier-protein] S-malonyltransferase: PsycPRwf_0456.
3. From the substrate of step 1: Acetyl-CoA => Acetyl-[acyl-carrier protein]. Reaction R01624. No gene is listed for this step.
4. Acetyl-[acyl-carrier protein] + Malonyl-[acyl-carrier protein] => Acetoacetyl-[acp]. Reaction R04355 (PsycPRwf_0208), as in step 1 of module M00083.

Further reactions
Hexadecanoic acid => Palmitoyl-CoA. ATP + Hexadecanoic acid + CoA <=> AMP + Palmitoyl-CoA + Diphosphate (R01280, EC 6.2.1.3). Catalysed by long-chain-fatty-acid---CoA ligase: PsycPRwf_1183, PsycPRwf_2192, PsycPRwf_2193.
Hexadecanoyl-[acp] => 3-Oxostearoyl-[acp]. Hexadecanoyl-[acp] + Malonyl-[acyl-carrier protein] <=> 3-Oxostearoyl-[acp] + Acyl-carrier protein + CO2 (R07762, EC 2.3.1.179). Catalysed by 3-oxoacyl-[acyl-carrier-protein] synthase II: PsycPRwf_0208.
3-Oxostearoyl-[acp] => (3R)-3-Hydroxyoctadecanoyl-[acyl-carrier protein]. 3-Oxostearoyl-[acp] + NADPH + H+ <=> (3R)-3-Hydroxyoctadecanoyl-[acyl-carrier protein] + NADP+ (R07763, EC 1.1.1.100). Catalysed by 3-oxoacyl-[acyl-carrier protein] reductase: PsycPRwf_0457, PsycPRwf_1389.
(3R)-3-Hydroxyoctadecanoyl-[acyl-carrier protein] => (2E)-Octadecenoyl-[acp]. (3R)-3-Hydroxyoctadecanoyl-[acyl-carrier protein] <=> (2E)-Octadecenoyl-[acp] + H2O (R07764, EC 2.3.1.-, 4.2.1.-). Catalysed by 3-hydroxyacyl-[acyl-carrier-protein] dehydratase: PsycPRwf_1794.
(2E)-Octadecenoyl-[acp] => Octadecanoyl-[acyl-carrier protein]. (2E)-Octadecenoyl-[acp] + NADH + H+ <=> Octadecanoyl-[acyl-carrier protein] + NAD+ (R07765, EC 1.3.1.9). Catalysed by enoyl-[acyl-carrier protein] reductase I: PsycPRwf_0956.
Links Stearoyl-CoA and Oleoyl-CoA. Stearoyl-CoA + 2 Ferrocytochrome b5 + Oxygen + 2 H+ <=> Oleoyl-CoA + 2 Ferricytochrome b5 + 2 H2O (R02222, EC 1.14.19.1). Catalysed by stearoyl-CoA desaturase (Delta-9 desaturase): PsycPRwf_1267.

Modules complete in this genome
beta-Oxidation, acyl-CoA synthesis (M00086)
Fatty acid biosynthesis, elongation (M00083)
beta-Oxidation (M00087)
